382_genome (pavan-kumar-s/community_modelling): L-proline biosynthesis I
Organism: an organism or community that the file does not name
9 reactions and 4 genes.

- ATP + L-Glutamate <-> ADP + L-Glutamyl 5-phosphate in the cytosol. ATP:L-glutamate 5-phosphotransferase (EC 2.7.2.11), encoded by NODE_1_3582783_3583877.
- H+ + NADPH + L-Glutamyl 5-phosphate -> Phosphate + NADP + L-Glutamate5-semialdehyde in the cytosol. L-glutamate-5-semialdehyde:NADP+ 5-oxidoreductase (phosphorylating) (EC 1.2.1.41), encoded by NODE_1_3583898_3585148.
- L-Glutamate5-semialdehyde -> H2O + H+ + 1-Pyrroline-5-carboxylate in the cytosol. L-glutamate 5-semialdehyde dehydratase (spontaneous), no gene assigned.
- 2 H+ + NADH + 1-Pyrroline-5-carboxylate -> NAD + L-Proline in the cytosol. L-Proline:NAD+ 5-oxidoreductase (EC 1.5.1.2), encoded by NODE_1_3694949_3694143.
- L-Proline + Ubiquinone-8 -> H+ + 1-Pyrroline-5-carboxylate + Ubiquinol-8 in the cytosol. proline oxidase (EC 1.5.5.2), encoded by NODE_1_3694949_3694143 or NODE_2_154262_150330.
- 2 H+ + NADPH + 1-Pyrroline-5-carboxylate -> NADP + L-Proline in the cytosol. L-Proline:NADP+ 5-oxidoreductase (EC 1.5.1.2), encoded by NODE_1_3694949_3694143.
- NAD + trans-4-Hydroxy-L-proline -> 2 H+ + NADH + 3-Hydroxy-L-1-pyrroline-5-carboxylate in the cytosol. trans-4-Hydroxy-L-proline:NAD+ 5-oxidoreductase (EC 1.5.1.2), encoded by NODE_1_3694949_3694143.
- NADP + trans-4-Hydroxy-L-proline -> 2 H+ + NADPH + 3-Hydroxy-L-1-pyrroline-5-carboxylate in the cytosol. trans-4-Hydroxy-L-proline:NADP+ 5-oxidoreductase (EC 1.5.1.2), encoded by NODE_1_3694949_3694143.
- NADPH + L-Glutamyl 1-phosphate -> Phosphate + NADP + L-Glutamate1-semialdehyde in the cytosol. (S)-4-Amino-5-oxopentanoate:NADP+ 5-oxidoreductase (EC 1.2.1.41), encoded by NODE_1_3583898_3585148.